Pathway: Microbial metabolism in diverse environments - Acinetobacter baumannii D1279779 (part 2 of 2)
KEGG pathway abad01120
Organism: Acinetobacter baumannii D1279779 (Prokaryotes > Bacteria > other Gammaproteobacteria > Acinetobacter)
Genes are placed on KEGG's reference pathway by orthology. The organism may not use every step.

## Further reactions
- L-Glutamyl-tRNA(Glu) <=> (S)-4-Amino-5-oxopentanoate. L-Glutamyl-tRNA(Glu) + NADPH + H+ <=> (S)-4-Amino-5-oxopentanoate + tRNA(Glu) + NADP+ (R04109, EC 1.2.1.70). Catalysed by glutamyl-tRNA reductase: hemA (ABD1_07880).
- (S)-4-Amino-5-oxopentanoate <=> 5-Aminolevulinate. 5-Aminolevulinate <=> (S)-4-Amino-5-oxopentanoate (R02272, EC 5.4.3.8). Catalysed by glutamate-1-semialdehyde 2,1-aminomutase: hemL (ABD1_24520).
- 5-Aminolevulinate <=> Porphobilinogen. 2 5-Aminolevulinate <=> Porphobilinogen + 2 H2O (R00036, EC 4.2.1.24). Catalysed by porphobilinogen synthase: hemB (ABD1_08520).
- Porphobilinogen <=> Hydroxymethylbilane. 4 Porphobilinogen + H2O <=> Hydroxymethylbilane + 4 Ammonia (R00084, EC 2.5.1.61). Catalysed by hydroxymethylbilane synthase: hemC (ABD1_02450).
- Hydroxymethylbilane <=> Uroporphyrinogen III. Hydroxymethylbilane <=> Uroporphyrinogen III + H2O (R03165, EC 4.2.1.75). Catalysed by uroporphyrinogen-III synthase: hemD (ABD1_02460).
- Uroporphyrinogen III <=> Precorrin 2. 2 S-Adenosyl-L-methionine + Uroporphyrinogen III <=> 2 S-Adenosyl-L-homocysteine + Precorrin 2 (R03194, EC 2.1.1.107). Catalysed by uroporphyrin-III C-methyltransferase / precorrin-2 dehydrogenase / sirohydrochlorin ferrochelatase: cysG (ABD1_26730).
- Precorrin 2 <=> Sirohydrochlorin. Precorrin 2 + NAD+ <=> Sirohydrochlorin + NADH + H+ (R03947, EC 1.3.1.76). Catalysed by uroporphyrin-III C-methyltransferase / precorrin-2 dehydrogenase / sirohydrochlorin ferrochelatase: cysG.
- Isocitrate <=> Glyoxylate. Isocitrate <=> Succinate + Glyoxylate (R00479, EC 4.1.3.1). Catalysed by isocitrate/methylisocitrate lyase: aceA.
- 3-Phospho-D-glycerate <=> 3-Phosphonooxypyruvate. 3-Phospho-D-glycerate + NAD+ <=> 3-Phosphonooxypyruvate + NADH + H+ (R01513, EC 1.1.1.95). Catalysed by D-3-phosphoglycerate dehydrogenase / 2-oxoglutarate reductase: serA (ABD1_30380).
- D-Glyceraldehyde 3-phosphate <=> 3-Phospho-D-glycerate. D-Glyceraldehyde 3-phosphate + NADP+ + H2O <=> 3-Phospho-D-glycerate + NADPH + H+ (R01058, EC 1.2.1.9). Catalysed by glyceraldehyde-3-phosphate dehydrogenase (NADP+): ABD1_04600.
- D-Ribose 5-phosphate <=> 5-Phospho-alpha-D-ribose 1-diphosphate. ATP + D-Ribose 5-phosphate <=> AMP + 5-Phospho-alpha-D-ribose 1-diphosphate (R01049, EC 2.7.6.1). Catalysed by ribose-phosphate pyrophosphokinase: prs (ABD1_07850), ABD1_18020.
- L-Lysine <=> N6-Hydroxy-L-lysine. L-Lysine + Oxygen + NADPH + H+ <=> N6-Hydroxy-L-lysine + NADP+ + H2O (R00448, EC 1.14.13.59). Catalysed by lysine N6-hydroxylase: ABD1_16330, basC (ABD1_23780).
- L-Serine <=> O-Acetyl-L-serine. L-Serine + Acetyl-CoA <=> O-Acetyl-L-serine + CoA (R00586, EC 2.3.1.30). Catalysed by serine O-acetyltransferase: srpH (ABD1_14090), cysE (ABD1_14610).
- Hydrogen sulfide + O-Acetyl-L-serine <=> Acetate + L-Cysteine. O-Acetyl-L-serine + Hydrogen sulfide <=> L-Cysteine + Acetate (R00897, EC 2.5.1.47). Catalysed by cysteine synthase: cysK (ABD1_01750).
- L-Serine <=> 5,10-Methylenetetrahydromethanopterin. L-Serine + 5,6,7,8-Tetrahydromethanopterin <=> 5,10-Methylenetetrahydromethanopterin + Glycine + H2O (R09099, EC 2.1.2.1). Catalysed by glycine hydroxymethyltransferase: glyA.
- 2-Phospho-D-glycerate <=> 3-Phospho-D-glycerate (R01518, EC 5.4.2.12). Catalysed by 2,3-bisphosphoglycerate-independent phosphoglycerate mutase: gpmI (ABD1_02160).
- alpha-D-Glucose 6-phosphate <=> beta-D-Fructose 6-phosphate (R02740, EC 5.3.1.9). Catalysed by glucose-6-phosphate isomerase: pgi.
- Toluate <=> cis-1,2-Dihydroxy-4-methylcyclohexa-3,5-diene-1-carboxylate. Toluate + Oxygen + NADPH + H+ <=> cis-1,2-Dihydroxy-4-methylcyclohexa-3,5-diene-1-carboxylate + NADP+ (R05291, EC 1.14.12.-). Catalysed by benzoate/toluate 1,2-dioxygenase subunit alpha: benA; benzoate/toluate 1,2-dioxygenase subunit beta: benB; benzoate/toluate 1,2-dioxygenase reductase component: benC.
- cis-1,2-Dihydroxy-4-methylcyclohexa-3,5-diene-1-carboxylate <=> 4-Methylcatechol. cis-1,2-Dihydroxy-4-methylcyclohexa-3,5-diene-1-carboxylate + NADP+ <=> 4-Methylcatechol + CO2 + NADPH + H+ (R05293, EC 1.3.1.67). Catalysed by dihydroxycyclohexadiene carboxylate dehydrogenase: benD.
- 4-Maleylacetoacetate <=> 4-Fumarylacetoacetate (R03181, EC 5.2.1.2). Catalysed by maleylacetoacetate isomerase: hmgC (ABD1_33160).
- 3,4-Dihydroxybenzoate <=> 3-Carboxy-cis,cis-muconate. 3,4-Dihydroxybenzoate + Oxygen <=> 3-Carboxy-cis,cis-muconate (R01631, EC 1.13.11.3). Catalysed by protocatechuate 3,4-dioxygenase, alpha subunit: pcaG (ABD1_19050); protocatechuate 3,4-dioxygenase, beta subunit: pcaH (ABD1_19060).
- Benzoate <=> (1R,6S)-1,6-Dihydroxycyclohexa-2,4-diene-1-carboxylate. Benzoate + NADPH + H+ + Oxygen <=> (1R,6S)-1,6-Dihydroxycyclohexa-2,4-diene-1-carboxylate + NADP+ (R05622, EC 1.14.12.10). Catalysed by benzoate/toluate 1,2-dioxygenase subunit alpha: benA; benzoate/toluate 1,2-dioxygenase subunit beta: benB; benzoate/toluate 1,2-dioxygenase reductase component: benC.
- S-(Hydroxymethyl)glutathione <=> S-Formylglutathione. S-(Hydroxymethyl)glutathione + NAD+ <=> S-Formylglutathione + NADH + H+ (R06983, EC 1.1.1.284). Catalysed by S-(hydroxymethyl)glutathione dehydrogenase / alcohol dehydrogenase: adhC (ABD1_17650).
- S-Formylglutathione <=> Formate. S-Formylglutathione + H2O <=> Formate + Glutathione (R00527, EC 3.1.2.12). Catalysed by S-formylglutathione hydrolase: ABD1_06510.
- D-Gluconic acid <=> 6-Phospho-D-gluconate. ATP + D-Gluconic acid <=> ADP + 6-Phospho-D-gluconate (R01737, EC 2.7.1.12). Catalysed by gluconokinase: gntK (ABD1_04590).
- D-Gluconic acid <=> 2-Keto-D-gluconic acid. D-Gluconic acid + NADP+ <=> 2-Keto-D-gluconic acid + NADPH + H+ (R01739, EC 1.1.1.215). Catalysed by glyoxylate/hydroxypyruvate/2-ketogluconate reductase: tkrA.
- L-Aspartate 4-semialdehyde <=> (2S,4S)-4-Hydroxy-2,3,4,5-tetrahydrodipicolinate. L-Aspartate 4-semialdehyde + Pyruvate <=> (2S,4S)-4-Hydroxy-2,3,4,5-tetrahydrodipicolinate + H2O (R10147, EC 4.3.3.7). Catalysed by 4-hydroxy-tetrahydrodipicolinate synthase: dapA (ABD1_01990), dapA (ABD1_08680), dapA (ABD1_33240).
- L-2,4-Diaminobutanoate <=> 1,3-Diaminopropane. L-2,4-Diaminobutanoate <=> 1,3-Diaminopropane + CO2 (R07650, EC 4.1.1.86). Catalysed by L-2,4-diaminobutyrate decarboxylase: ddc (ABD1_24400).
- 3-Hydroxypimeloyl-CoA <=> 3-Oxopimeloyl-CoA. 3-Hydroxypimeloyl-CoA + NAD+ <=> 3-Oxopimeloyl-CoA + NADH + H+ (R05305, EC 1.1.1.35). Catalysed by 3-hydroxyacyl-CoA dehydrogenase / enoyl-CoA hydratase / 3-hydroxybutyryl-CoA epimerase: ABD1_27980; 3-hydroxyacyl-CoA dehydrogenase / enoyl-CoA hydratase / 3-hydroxybutyryl-CoA epimerase / enoyl-CoA isomerase: fadB.
- 3-Oxopimeloyl-CoA <=> Glutaryl-CoA. 3-Oxopimeloyl-CoA + CoA <=> Glutaryl-CoA + Acetyl-CoA (R05586, EC 2.3.1.16). Catalysed by acetyl-CoA acyltransferase: fadA.
- Xanthine <=> Urate. Xanthine + NAD+ + H2O <=> Urate + NADH + H+ (R02103, EC 1.17.1.4). Catalysed by xanthine dehydrogenase small subunit: xdhA (ABD1_23600); xanthine dehydrogenase large subunit: xdhB (ABD1_23590).
- 5-Hydroxyisourate <=> 5-Hydroxy-2-oxo-4-ureido-2,5-dihydro-1H-imidazole-5-carboxylate. 5-Hydroxyisourate + H2O <=> 5-Hydroxy-2-oxo-4-ureido-2,5-dihydro-1H-imidazole-5-carboxylate (R06601, EC 3.5.2.17). Catalysed by 5-hydroxyisourate hydrolase: ABD1_32490.
- 5-Hydroxy-2-oxo-4-ureido-2,5-dihydro-1H-imidazole-5-carboxylate <=> (S)-Allantoin. 5-Hydroxy-2-oxo-4-ureido-2,5-dihydro-1H-imidazole-5-carboxylate <=> (S)-Allantoin + CO2 (R06604, EC 4.1.1.97). Catalysed by 2-oxo-4-hydroxy-4-carboxy-5-ureidoimidazoline decarboxylase: ABD1_32480.
- (S)-Allantoin <=> Allantoate. (S)-Allantoin + H2O <=> Allantoate (R02425, EC 3.5.2.5). Catalysed by allantoinase: ABD1_32470.
- Allantoate <=> (S)-Ureidoglycolate + Urea. Allantoate + H2O <=> (S)-Ureidoglycolate + Urea (R02422, EC 3.5.3.4). Catalysed by allantoicase: alc (ABD1_32530).
- Urea <=> HCO3- + Ammonia. Urea + 2 H2O <=> HCO3- + 2 Ammonia (R13420, EC 3.5.1.5). Catalysed by urease subunit alpha: ureC (ABD1_09690); urease subunit beta: ureB (ABD1_09680); urease subunit gamma: ureA (ABD1_09670).
- Ammonia <=> L-Glutamine. ATP + L-Glutamate + Ammonia <=> ADP + Orthophosphate + L-Glutamine (R00253, EC 6.3.1.2). Catalysed by glutamine synthetase: glnA (ABD1_23490).
- (S)-Allantoin <=> (R)(-)-Allantoin (R03925, EC 5.1.99.3). Catalysed by allantoin racemase: hyu (ABD1_14460).
- Urate <=> 5-Hydroxyisourate. Urate + NADH + H+ + Oxygen <=> 5-Hydroxyisourate + NAD+ + H2O (R09514, EC 1.14.13.113). Catalysed by FAD-dependent urate hydroxylase: ABD1_32520.
- Acrylic acid <=> Acrylamide. Acrylic acid + Ammonia <=> Acrylamide + H2O (R05551, EC 3.5.1.4). Catalysed by amidase: ABD1_18870.
- 3'-Phosphoadenylyl sulfate <=> Adenylyl sulfate. 3'-Phosphoadenylyl sulfate + H2O <=> Adenylyl sulfate + Orthophosphate (R00508, EC 3.1.3.7). Catalysed by 3'(2'), 5'-bisphosphate nucleotidase: cysQ (ABD1_16030).
- O-Succinyl-L-homoserine + Hydrogen sulfide <=> L-Homocysteine + Succinate (R01288, EC 2.5.1.-). Catalysed by O-succinylhomoserine sulfhydrylase: metZ (ABD1_16730).
- Hydrogen sulfide <=> Polysulfide. n Hydrogen sulfide + n Quinone <=> Polysulfide + n Hydroquinone (R10152, EC 1.8.5.4). Catalysed by sulfide:quinone oxidoreductase: ABD1_17010.
- 3-Oxoadipate <=> 3-Oxoadipyl-CoA. Succinyl-CoA + 3-Oxoadipate <=> Succinate + 3-Oxoadipyl-CoA (R02990, EC 2.8.3.6). Catalysed by 3-oxoadipate CoA-transferase, alpha subunit: catI (ABD1_18700), pcaI (ABD1_19130); 3-oxoadipate CoA-transferase, beta subunit: catJ (ABD1_18710), pcaJ (ABD1_19120).
- Thiosulfate <=> Sulfite. Thiosulfate + Cyanide ion <=> Sulfite + Thiocyanate (R01931, EC 2.8.1.1). Catalysed by thiosulfate/3-mercaptopyruvate sulfurtransferase: rhdA (ABD1_32810).
- D-Glucose 1-phosphate <=> UDP-glucose. UTP + D-Glucose 1-phosphate <=> Diphosphate + UDP-glucose (R00289, EC 2.7.7.9). Catalysed by UTP--glucose-1-phosphate uridylyltransferase: galU (ABD1_00650).
- UDP-glucose <=> UDP-glucuronate. UDP-glucose + H2O + 2 NAD+ <=> UDP-glucuronate + 2 NADH + 2 H+ (R00286, EC 1.1.1.22). Catalysed by UDPglucose 6-dehydrogenase: ugd (ABD1_00660).
- O-Phospho-L-serine <=> L-Serine. O-Phospho-L-serine + H2O <=> L-Serine + Orthophosphate (R00582, EC 3.1.3.3). Catalysed by phosphoserine phosphatase: serB (ABD1_32880); phosphoserine / homoserine phosphotransferase: thrH (ABD1_27200).
- (R)-Lactate <=> Pyruvate. (R)-Lactate + NAD+ <=> Pyruvate + NADH + H+ (R00704, EC 1.1.1.28). Catalysed by D-lactate dehydrogenase (quinone): dld (ABD1_00730).
- Ethanol <=> Acetaldehyde. Ethanol + NADP+ <=> Acetaldehyde + NADPH + H+ (R00746, EC 1.1.1.2). Catalysed by alcohol/geraniol dehydrogenase (NADP+): ABD1_33390; alcohol dehydrogenase (NADP+): ABD1_18140.
- Ethanol <=> Acetaldehyde. Ethanol + NAD+ <=> Acetaldehyde + NADH + H+ (R00754, EC 1.1.1.1). Catalysed by alcohol dehydrogenase: ABD1_20490, ABD1_26680; S-(hydroxymethyl)glutathione dehydrogenase / alcohol dehydrogenase: adhC; alcohol dehydrogenase: ABD1_20990.
- D-Fructose 1-phosphate <=> Glycerone phosphate. D-Fructose 1-phosphate <=> Glycerone phosphate + D-Glyceraldehyde (R02568, EC 4.1.2.13). Catalysed by fructose-bisphosphate aldolase, class II: fda.
- alpha-D-Glucose <=> beta-D-Glucose (R01602, EC 5.1.3.3). Catalysed by aldose 1-epimerase: mro (ABD1_09180).
- D-Glucose 1-phosphate <=> alpha-D-Glucose 6-phosphate (R00959, EC 5.4.2.2). Catalysed by phosphomannomutase / phosphoglucomutase: algC (ABD1_08330).
- Butanoyl-CoA <=> Crotonoyl-CoA. Butanoyl-CoA + FAD <=> FADH2 + Crotonoyl-CoA (R01175, EC 1.3.8.1). Catalysed by butyryl-CoA dehydrogenase: ABD1_01060.
- Pyridoxamine <=> Pyridoxal. Pyridoxamine + H2O + Oxygen <=> Pyridoxal + Ammonia + Hydrogen peroxide (R01710, EC 1.4.3.5). Catalysed by pyridoxamine 5'-phosphate oxidase: pxdH (ABD1_32140).
- Pyridoxine <=> Pyridoxal. Pyridoxine + Oxygen <=> Pyridoxal + Hydrogen peroxide (R01711, EC 1.4.3.5). Catalysed by pyridoxamine 5'-phosphate oxidase: pxdH.
- L-Homoserine <=> O-Phospho-L-homoserine. ATP + L-Homoserine <=> ADP + O-Phospho-L-homoserine (R01771, EC 2.7.1.39). Catalysed by phosphoserine / homoserine phosphotransferase: thrH; homoserine kinase type II: ABD1_31230.
- O-Phospho-L-homoserine <=> L-Threonine. O-Phospho-L-homoserine + H2O <=> L-Threonine + Orthophosphate (R01466, EC 4.2.3.1). Catalysed by threonine synthase: thrC (ABD1_02220).
- L-Homoserine <=> L-Aspartate 4-semialdehyde. L-Homoserine + NAD+ <=> L-Aspartate 4-semialdehyde + NADH + H+ (R01773, EC 1.1.1.3). Catalysed by homoserine dehydrogenase: hom (ABD1_02230), ABD1_17030.
- L-Homoserine <=> L-Aspartate 4-semialdehyde. L-Homoserine + NADP+ <=> L-Aspartate 4-semialdehyde + NADPH + H+ (R01775, EC 1.1.1.3). Catalysed by homoserine dehydrogenase: hom, ABD1_17030.
- L-Homoserine <=> O-Succinyl-L-homoserine. Succinyl-CoA + L-Homoserine <=> CoA + O-Succinyl-L-homoserine (R01777, EC 2.3.1.46). Catalysed by homoserine O-acetyltransferase/O-succinyltransferase: metX (ABD1_04440).
- N-Succinyl-LL-2,6-diaminoheptanedioate <=> LL-2,6-Diaminoheptanedioate. N-Succinyl-LL-2,6-diaminoheptanedioate + H2O <=> Succinate + LL-2,6-Diaminoheptanedioate (R02734, EC 3.5.1.18). Catalysed by succinyl-diaminopimelate desuccinylase: dapE (ABD1_27530).
- LL-2,6-Diaminoheptanedioate <=> meso-2,6-Diaminoheptanedioate (R02735, EC 5.1.1.7). Catalysed by diaminopimelate epimerase: dapF (ABD1_25840).
- meso-2,6-Diaminoheptanedioate <=> L-Lysine. meso-2,6-Diaminoheptanedioate <=> L-Lysine + CO2 (R00451, EC 4.1.1.20). Catalysed by diaminopimelate decarboxylase: lysA (ABD1_01100), lysA (ABD1_25850).
- L-Fuculose 1-phosphate <=> (S)-Lactaldehyde + Glycerone phosphate. L-Fuculose 1-phosphate <=> Glycerone phosphate + (S)-Lactaldehyde (R02262, EC 4.1.2.17). Catalysed by L-fuculose-phosphate aldolase: ABD1_02000.
- D-Fructose <=> D-Fructose 1-phosphate. Protein N(pi)-phospho-L-histidine + D-Fructose <=> Protein histidine + D-Fructose 1-phosphate (R03232, EC 2.7.1.202). Catalysed by fructose PTS system EIIBC or EIIC component: fruB (ABD1_19690).
- 2-Carboxy-2,5-dihydro-5-oxofuran-2-acetate <=> 3-Carboxy-cis,cis-muconate (R03307, EC 5.5.1.2). Catalysed by 3-carboxy-cis,cis-muconate cycloisomerase: pcaB (ABD1_19100).
- 2-Carboxy-2,5-dihydro-5-oxofuran-2-acetate <=> 2-Oxo-2,3-dihydrofuran-5-acetate. 2-Carboxy-2,5-dihydro-5-oxofuran-2-acetate <=> 2-Oxo-2,3-dihydrofuran-5-acetate + CO2 (R03470, EC 4.1.1.44). Catalysed by 4-carboxymuconolactone decarboxylase: pcaC (ABD1_19070), ABD1_23330.
- Geraniol <=> Geranial. Geraniol + NADP+ <=> Geranial + NADPH + H+ (R03581, EC 1.1.1.183). Catalysed by alcohol/geraniol dehydrogenase (NADP+): ABD1_33390.
- Geranoyl-CoA <=> 3-(4-Methylpent-3-en-1-yl)pent-2-enedioyl-CoA. ATP + Geranoyl-CoA + HCO3- <=> ADP + Orthophosphate + 3-(4-Methylpent-3-en-1-yl)pent-2-enedioyl-CoA (R03494, EC 6.4.1.5). Catalysed by geranyl-CoA carboxylase alpha subunit: ABD1_28940; geranyl-CoA carboxylase beta subunit: ABD1_28970.
- 3-(4-Methylpent-3-en-1-yl)pent-2-enedioyl-CoA <=> 3-Hydroxy-3-(4-methylpent-3-en-1-yl)glutaryl-CoA. 3-Hydroxy-3-(4-methylpent-3-en-1-yl)glutaryl-CoA <=> 3-(4-Methylpent-3-en-1-yl)pent-2-enedioyl-CoA + H2O (R03493, EC 4.2.1.57). Catalysed by isohexenylglutaconyl-CoA hydratase: ABD1_28950.
- 3-Hydroxy-3-(4-methylpent-3-en-1-yl)glutaryl-CoA <=> 7-Methyl-3-oxo-6-octenoyl-CoA. 3-Hydroxy-3-(4-methylpent-3-en-1-yl)glutaryl-CoA <=> 7-Methyl-3-oxo-6-octenoyl-CoA + Acetate (R08090, EC 4.1.3.4). Catalysed by hydroxymethylglutaryl-CoA lyase: ABD1_13690.
- 7-Methyl-3-oxo-6-octenoyl-CoA <=> 5-Methylhex-4-enoyl-CoA + Acetyl-CoA. 7-Methyl-3-oxo-6-octenoyl-CoA + CoA <=> 5-Methylhex-4-enoyl-CoA + Acetyl-CoA (R08091, EC 2.3.1.16). Catalysed by acetyl-CoA acyltransferase: fadA.
- (2E)-5-Methylhexa-2,4-dienoyl-CoA <=> 3-Hydroxy-5-methylhex-4-enoyl-CoA. (2E)-5-Methylhexa-2,4-dienoyl-CoA + H2O <=> 3-Hydroxy-5-methylhex-4-enoyl-CoA (R08093, EC 4.2.1.17). Catalysed by enoyl-CoA hydratase: ABD1_01070, paaF; 3-hydroxyacyl-CoA dehydrogenase / enoyl-CoA hydratase / 3-hydroxybutyryl-CoA epimerase: ABD1_27980; 3-hydroxyacyl-CoA dehydrogenase / enoyl-CoA hydratase / 3-hydroxybutyryl-CoA epimerase / enoyl-CoA isomerase: fadB.
- 3-Hydroxy-5-methylhex-4-enoyl-CoA <=> 5-Methyl-3-oxo-4-hexenoyl-CoA. 3-Hydroxy-5-methylhex-4-enoyl-CoA + NAD+ <=> 5-Methyl-3-oxo-4-hexenoyl-CoA + NADH + H+ (R08094, EC 1.1.1.35). Catalysed by 3-hydroxyacyl-CoA dehydrogenase / enoyl-CoA hydratase / 3-hydroxybutyryl-CoA epimerase: ABD1_27980; 3-hydroxyacyl-CoA dehydrogenase / enoyl-CoA hydratase / 3-hydroxybutyryl-CoA epimerase / enoyl-CoA isomerase: fadB.
- 5-Methyl-3-oxo-4-hexenoyl-CoA <=> 3-Methylcrotonyl-CoA. 5-Methyl-3-oxo-4-hexenoyl-CoA + CoA <=> 3-Methylcrotonyl-CoA + Acetyl-CoA (R08095, EC 2.3.1.16). Catalysed by acetyl-CoA acyltransferase: fadA.
- O-Phospho-L-serine <=> 3-Phosphonooxypyruvate. O-Phospho-L-serine + 2-Oxoglutarate <=> 3-Phosphonooxypyruvate + L-Glutamate (R04173, EC 2.6.1.52). Catalysed by phosphoserine aminotransferase: serC (ABD1_25700).
- 2,3,4,5-Tetrahydrodipicolinate <=> (2S,4S)-4-Hydroxy-2,3,4,5-tetrahydrodipicolinate. 2,3,4,5-Tetrahydrodipicolinate + NAD+ + H2O <=> (2S,4S)-4-Hydroxy-2,3,4,5-tetrahydrodipicolinate + NADH + H+ (R04198, EC 1.17.1.8). Catalysed by 4-hydroxy-tetrahydrodipicolinate reductase: dapB (ABD1_33460).
- 2,3,4,5-Tetrahydrodipicolinate <=> (2S,4S)-4-Hydroxy-2,3,4,5-tetrahydrodipicolinate. 2,3,4,5-Tetrahydrodipicolinate + NADP+ + H2O <=> (2S,4S)-4-Hydroxy-2,3,4,5-tetrahydrodipicolinate + NADPH + H+ (R04199, EC 1.17.1.8). Catalysed by 4-hydroxy-tetrahydrodipicolinate reductase: dapB.
- 3-Chloro-cis,cis-muconate <=> Protoanemonin. 3-Chloro-cis,cis-muconate <=> Protoanemonin + Hydrochloric acid + CO2 (R05390, EC 5.5.1.1). Catalysed by muconate cycloisomerase: catB.
- Protoanemonin <=> cis-Acetylacrylate. Protoanemonin + H2O <=> cis-Acetylacrylate (R05510, EC 3.1.1.45). Catalysed by carboxymethylenebutenolidase: ABD1_17330.
- 2,3,4,5-Tetrahydrodipicolinate <=> N-Succinyl-2-L-amino-6-oxoheptanedioate. Succinyl-CoA + 2,3,4,5-Tetrahydrodipicolinate + H2O <=> CoA + N-Succinyl-2-L-amino-6-oxoheptanedioate (R04365, EC 2.3.1.117). Catalysed by 2,3,4,5-tetrahydropyridine-2,6-dicarboxylate N-succinyltransferase: dapD (ABD1_25250).
- N-Succinyl-LL-2,6-diaminoheptanedioate <=> N-Succinyl-2-L-amino-6-oxoheptanedioate. N-Succinyl-LL-2,6-diaminoheptanedioate + 2-Oxoglutarate <=> N-Succinyl-2-L-amino-6-oxoheptanedioate + L-Glutamate (R04475, EC 2.6.1.17). Catalysed by acetylornithine/N-succinyldiaminopimelate aminotransferase: argD (ABD1_19580); N-succinyldiaminopimelate aminotransferase: ABD1_14710.
- cis-4-Carboxymethylenebut-2-en-4-olide <=> 2-Maleylacetate. cis-4-Carboxymethylenebut-2-en-4-olide + H2O <=> 2-Maleylacetate (R03893, EC 3.1.1.45). Catalysed by carboxymethylenebutenolidase: ABD1_17330.
- 4-Methylmuconolactone <=> 3-Methyl-cis,cis-hexadienedioate (R05300, EC 5.5.1.1). Catalysed by muconate cycloisomerase: catB.
- trans-3-Chloro-2-propene-1-ol <=> trans-3-Chloroallyl aldehyde. trans-3-Chloro-2-propene-1-ol + NAD+ <=> trans-3-Chloroallyl aldehyde + NADH + H+ (R05233, EC 1.1.1.1). Catalysed by alcohol dehydrogenase: ABD1_20490, ABD1_26680; S-(hydroxymethyl)glutathione dehydrogenase / alcohol dehydrogenase: adhC; alcohol dehydrogenase: ABD1_20990.
- cis-3-Chloro-2-propene-1-ol <=> cis-3-Chloroallyl aldehyde. cis-3-Chloro-2-propene-1-ol + NAD+ <=> cis-3-Chloroallyl aldehyde + NADH + H+ (R05234, EC 1.1.1.1). Catalysed by alcohol dehydrogenase: ABD1_20490, ABD1_26680; S-(hydroxymethyl)glutathione dehydrogenase / alcohol dehydrogenase: adhC; alcohol dehydrogenase: ABD1_20990.
- Phenylacetaldehyde <=> Phenylacetic acid. Phenylacetaldehyde + NAD+ + H2O <=> Phenylacetic acid + NADH + H+ (R02536, EC 1.2.1.39). Catalysed by phenylacetaldehyde dehydrogenase: feaB (ABD1_18750).
- Benzoylacetyl-CoA <=> Benzoyl-CoA. Benzoylacetyl-CoA + CoA <=> Benzoyl-CoA + Acetyl-CoA (R05506, EC 2.3.1.16). Catalysed by acetyl-CoA acyltransferase: fadA.
- Phenylpropanoate <=> cis-3-(Carboxy-ethyl)-3,5-cyclo-hexadiene-1,2-diol. Phenylpropanoate + Oxygen + NADH + H+ <=> cis-3-(Carboxy-ethyl)-3,5-cyclo-hexadiene-1,2-diol + NAD+ (R06782, EC 1.14.12.19). Catalysed by 3-phenylpropionate/trans-cinnamate dioxygenase ferredoxin reductase component: ABD1_09030.
- 4-Chlorocatechol <=> 3-Chloro-cis,cis-muconate. 4-Chlorocatechol + Oxygen <=> 3-Chloro-cis,cis-muconate (R04258, EC 1.13.11.1). Catalysed by catechol 1,2-dioxygenase: catA.
- cis-2-Chloro-4-carboxymethylenebut-2-en-1,4-olide <=> 2-Chloromaleylacetate. cis-2-Chloro-4-carboxymethylenebut-2-en-1,4-olide + H2O <=> 2-Chloromaleylacetate (R05511, EC 3.1.1.45). Catalysed by carboxymethylenebutenolidase: ABD1_17330.
- trans-4-Carboxymethylenebut-2-en-4-olide <=> 2-Maleylacetate. trans-4-Carboxymethylenebut-2-en-4-olide + H2O <=> 2-Maleylacetate (R06838, EC 3.1.1.45). Catalysed by carboxymethylenebutenolidase: ABD1_17330.
- Urea-1-carboxylate <=> CO2. Urea-1-carboxylate + H2O <=> 2 CO2 + 2 Ammonia (R00005, EC 3.5.1.54). Catalysed by allophanate hydrolase: ABD1_13110.
- 2,5-Dichloro-carboxymethylenebut-2-en-4-olide <=> 2,5-Dichloro-4-oxohex-2-enedioate. 2,5-Dichloro-carboxymethylenebut-2-en-4-olide + H2O <=> 2,5-Dichloro-4-oxohex-2-enedioate (R06835, EC 3.1.1.45). Catalysed by carboxymethylenebutenolidase: ABD1_17330.
- 1-Hydroxymethylnaphthalene <=> 1-Naphthaldehyde. 1-Hydroxymethylnaphthalene + NAD+ <=> 1-Naphthaldehyde + NADH + H+ (R06917, EC 1.1.1.1). Catalysed by alcohol dehydrogenase: ABD1_20490, ABD1_26680; S-(hydroxymethyl)glutathione dehydrogenase / alcohol dehydrogenase: adhC; alcohol dehydrogenase: ABD1_20990.
- (2-Naphthyl)methanol <=> 2-Naphthaldehyde. (2-Naphthyl)methanol + NAD+ <=> 2-Naphthaldehyde + NADH + H+ (R06927, EC 1.1.1.1). Catalysed by alcohol dehydrogenase: ABD1_20490, ABD1_26680; S-(hydroxymethyl)glutathione dehydrogenase / alcohol dehydrogenase: adhC; alcohol dehydrogenase: ABD1_20990.
- 2-Phenylacetamide <=> Phenylacetic acid. 2-Phenylacetamide + H2O <=> Phenylacetic acid + Ammonia (R02540, EC 3.5.1.4). Catalysed by amidase: ABD1_18870.
- Thiobenzamide <=> Thiobenzamide S-oxide. Thiobenzamide + Oxygen + NADPH + H+ <=> Thiobenzamide S-oxide + NADP+ + H2O (R07836, EC 1.14.13.-). Catalysed by monooxygenase: ABD1_29390.
- Thiobenzamide S-oxide <=> Thiobenzamide S,S-dioxide. Thiobenzamide S-oxide + NADPH + H+ + Oxygen <=> Thiobenzamide S,S-dioxide + NADP+ + H2O (R07837, EC 1.14.13.-). Catalysed by monooxygenase: ABD1_29390.
- Benzamide <=> Benzoate. Benzamide + H2O <=> Benzoate + Ammonia (R05590, EC 3.5.1.4). Catalysed by amidase: ABD1_18870.
- Trinitrotoluene <=> 4-Hydroxylamino-2,6-dinitrotoluene. Trinitrotoluene + 2 NADPH + 2 H+ <=> 4-Hydroxylamino-2,6-dinitrotoluene + 2 NADP+ + H2O (R08014, EC 1.-.-.-). Catalysed by nitroreductase / dihydropteridine reductase: nfnB (ABD1_21100).
- Trinitrotoluene <=> 4-Hydroxylamino-2,6-dinitrotoluene. Trinitrotoluene + 2 NADH + 2 H+ <=> 4-Hydroxylamino-2,6-dinitrotoluene + 2 NAD+ + H2O (R08017, EC 1.-.-.-). Catalysed by nitroreductase / dihydropteridine reductase: nfnB.
- Trinitrotoluene <=> 2-Hydroxylamino-4,6-dinitrotoluene. Trinitrotoluene + 2 NADH + 2 H+ <=> 2-Hydroxylamino-4,6-dinitrotoluene + 2 NAD+ + H2O (R08042, EC 1.-.-.-). Catalysed by nitroreductase / dihydropteridine reductase: nfnB.
- Nerol <=> cis-Citral. Nerol + NADP+ <=> cis-Citral + NADPH + H+ (R08083, EC 1.1.1.183). Catalysed by alcohol/geraniol dehydrogenase (NADP+): ABD1_33390.
- Citronellate <=> Citronellyl-CoA. Citronellate + CoA + ATP <=> Citronellyl-CoA + AMP + Diphosphate (R08088, EC 6.2.1.-). Catalysed by citronellyl-CoA synthetase: ABD1_03700.
- Citronellyl-CoA <=> Geranoyl-CoA. Citronellyl-CoA + Acceptor <=> Geranoyl-CoA + Reduced acceptor (R08089, EC 1.3.99.-). Catalysed by citronellyl-CoA dehydrogenase: ABD1_28960.
- 2-Fluorobenzoate <=> 2-Fluorocyclohexadiene-cis,cis-1,2-diol-1-carboxylate. 2-Fluorobenzoate + NADH + H+ + Oxygen <=> 2-Fluorocyclohexadiene-cis,cis-1,2-diol-1-carboxylate + NAD+ (R08100, EC 1.14.12.10). Catalysed by benzoate/toluate 1,2-dioxygenase subunit alpha: benA; benzoate/toluate 1,2-dioxygenase subunit beta: benB; benzoate/toluate 1,2-dioxygenase reductase component: benC.
- 2-Fluorobenzoate <=> 6-Fluorocyclohexadiene-cis,cis-1,2-diol-1-carboxylate. 2-Fluorobenzoate + NADH + H+ + Oxygen <=> 6-Fluorocyclohexadiene-cis,cis-1,2-diol-1-carboxylate + NAD+ (R08101, EC 1.14.12.10). Catalysed by benzoate/toluate 1,2-dioxygenase subunit alpha: benA; benzoate/toluate 1,2-dioxygenase subunit beta: benB; benzoate/toluate 1,2-dioxygenase reductase component: benC.
- 3-Fluorocatechol <=> 2-Fluoro-cis,cis-muconate. 3-Fluorocatechol + Oxygen <=> 2-Fluoro-cis,cis-muconate (R08114, EC 1.13.11.1). Catalysed by catechol 1,2-dioxygenase: catA.
- 5-Fluoromuconolactone <=> 2-Maleylacetate. 5-Fluoromuconolactone + H2O <=> 2-Maleylacetate + Hydrofluoric acid (R08120, EC 3.1.1.45). Catalysed by carboxymethylenebutenolidase: ABD1_17330.
- 4-Fluorocatechol <=> 3-Fluoro-cis,cis-muconate. 4-Fluorocatechol + Oxygen <=> 3-Fluoro-cis,cis-muconate (R08115, EC 1.13.11.1). Catalysed by catechol 1,2-dioxygenase: catA.
- 3-Fluoro-cis,cis-muconate <=> 4-Fluoromuconolactone (R08116, EC 5.5.1.1). Catalysed by muconate cycloisomerase: catB.
- 4-Fluoromuconolactone <=> 2-Maleylacetate. 4-Fluoromuconolactone + H2O <=> 2-Maleylacetate + Hydrofluoric acid (R08121, EC 3.1.1.45). Catalysed by carboxymethylenebutenolidase: ABD1_17330.
- 3-Fluorobenzoate <=> 3-Fluorocyclohexadiene-cis,cis-1,2-diol-1-carboxylate. 3-Fluorobenzoate + NADH + Oxygen + H+ <=> 3-Fluorocyclohexadiene-cis,cis-1,2-diol-1-carboxylate + NAD+ (R08108, EC 1.14.12.10). Catalysed by benzoate/toluate 1,2-dioxygenase subunit alpha: benA; benzoate/toluate 1,2-dioxygenase subunit beta: benB; benzoate/toluate 1,2-dioxygenase reductase component: benC.
- 3-Fluorocyclohexadiene-cis,cis-1,2-diol-1-carboxylate <=> 3-Fluorocatechol. 3-Fluorocyclohexadiene-cis,cis-1,2-diol-1-carboxylate + NAD+ <=> 3-Fluorocatechol + NADH + CO2 + H+ (R08111, EC 1.3.1.25). Catalysed by dihydroxycyclohexadiene carboxylate dehydrogenase: benD.
- 3-Fluorobenzoate <=> 5-Fluorocyclohexadiene-cis,cis-1,2-diol-1-carboxylate. 3-Fluorobenzoate + NADH + H+ + Oxygen <=> 5-Fluorocyclohexadiene-cis,cis-1,2-diol-1-carboxylate + NAD+ (R08109, EC 1.14.12.10). Catalysed by benzoate/toluate 1,2-dioxygenase subunit alpha: benA; benzoate/toluate 1,2-dioxygenase subunit beta: benB; benzoate/toluate 1,2-dioxygenase reductase component: benC.
- 5-Fluorocyclohexadiene-cis,cis-1,2-diol-1-carboxylate <=> 4-Fluorocatechol. 5-Fluorocyclohexadiene-cis,cis-1,2-diol-1-carboxylate + NAD+ <=> 4-Fluorocatechol + NADH + CO2 + H+ (R08112, EC 1.3.1.25). Catalysed by dihydroxycyclohexadiene carboxylate dehydrogenase: benD.
- 4-Fluorobenzoate <=> 4-Fluorocyclohexadiene-cis,cis-1,2-diol-1-carboxylate. 4-Fluorobenzoate + NADH + H+ + Oxygen <=> 4-Fluorocyclohexadiene-cis,cis-1,2-diol-1-carboxylate + NAD+ (R08110, EC 1.14.12.10). Catalysed by benzoate/toluate 1,2-dioxygenase subunit alpha: benA; benzoate/toluate 1,2-dioxygenase subunit beta: benB; benzoate/toluate 1,2-dioxygenase reductase component: benC.
- 4-Fluorocyclohexadiene-cis,cis-1,2-diol-1-carboxylate <=> 4-Fluorocatechol. 4-Fluorocyclohexadiene-cis,cis-1,2-diol-1-carboxylate + NAD+ <=> 4-Fluorocatechol + NADH + CO2 + H+ (R08113, EC 1.3.1.25). Catalysed by dihydroxycyclohexadiene carboxylate dehydrogenase: benD.
- Tetrachlorocatechol <=> Tetrachloro-cis,cis-muconate. Tetrachlorocatechol + Oxygen <=> Tetrachloro-cis,cis-muconate (R09134, EC 1.13.11.1). Catalysed by catechol 1,2-dioxygenase: catA.
- 2,3,5-Trichlorodienelactone <=> 2,3,5-Trichloromaleylacetate. 2,3,5-Trichlorodienelactone + H2O <=> 2,3,5-Trichloromaleylacetate (R09136, EC 3.1.1.45). Catalysed by carboxymethylenebutenolidase: ABD1_17330.
- 3-Chloro-2-methyldienelactone <=> 3-Chloro-2-methylmaleylacetate. 3-Chloro-2-methyldienelactone + H2O <=> 3-Chloro-2-methylmaleylacetate (R09220, EC 3.1.1.45). Catalysed by carboxymethylenebutenolidase: ABD1_17330.
- 2-Chloro-5-methyl-cis-dienelactone <=> 2-Chloro-5-methylmaleylacetate. 2-Chloro-5-methyl-cis-dienelactone + H2O <=> 2-Chloro-5-methylmaleylacetate (R09222, EC 3.1.1.45). Catalysed by carboxymethylenebutenolidase: ABD1_17330.
- (R)-Lactate <=> Methylglyoxal. (R)-Lactate <=> Methylglyoxal + H2O (R09796, EC 4.2.1.130). Catalysed by D-lactate dehydratase / protein deglycase: hchA (ABD1_27110).
- Methanesulfonic acid <=> Sulfite. Methanesulfonic acid + Reduced FMN + Oxygen <=> FMN + Sulfite + H2O + Formaldehyde (R10206, EC 1.14.14.34, 1.14.14.5). Catalysed by FMN reductase: msuE (ABD1_32000); alkanesulfonate monooxygenase: ssuD (ABD1_00260).
- 3,24-Dioxocholest-4-en-26-oyl-CoA <=> 3-Oxochol-4-en-24-oyl-CoA. 3,24-Dioxocholest-4-en-26-oyl-CoA + CoA <=> 3-Oxochol-4-en-24-oyl-CoA + Propanoyl-CoA (R13467, EC 2.3.1.16). Catalysed by acetyl-CoA acyltransferase: fadA.
- 3,22-Dioxochol-4-en-24-oyl-CoA <=> 3-Oxopregnene-20-carboxyl-CoA. 3,22-Dioxochol-4-en-24-oyl-CoA + CoA <=> 3-Oxopregnene-20-carboxyl-CoA + Acetyl-CoA (R13471, EC 2.3.1.16). Catalysed by acetyl-CoA acyltransferase: fadA.
- 3-[(3aS,4S,5R,7aS)-5-Hydroxy-7a-methyl-1-oxooctahydro-1H-inden-4-yl]-3-oxopropanoyl-CoA <=> (3aS,4S,5R,7aS)-5-Hydroxy-7a-methyl-1-oxooctahydro-1H-indene-4-carboxyl-CoA + Acetyl-CoA. 3-[(3aS,4S,5R,7aS)-5-Hydroxy-7a-methyl-1-oxooctahydro-1H-inden-4-yl]-3-oxopropanoyl-CoA + CoA <=> (3aS,4S,5R,7aS)-5-Hydroxy-7a-methyl-1-oxooctahydro-1H-indene-4-carboxyl-CoA + Acetyl-CoA (R13479, EC 2.3.1.16). Catalysed by acetyl-CoA acyltransferase: fadA.
- 9-Carboxy-6-methyl-3,7-dioxononanoyl-CoA <=> 7-Carboxy-4-methyl-5-oxoheptanoyl-CoA. 9-Carboxy-6-methyl-3,7-dioxononanoyl-CoA + CoA <=> 7-Carboxy-4-methyl-5-oxoheptanoyl-CoA + Acetyl-CoA (R13483, EC 2.3.1.16). Catalysed by acetyl-CoA acyltransferase: fadA.
- Guanidine <=> Carboxyguanidine. ATP + Guanidine + HCO3- <=> ADP + Orthophosphate + Carboxyguanidine (R13626, EC 6.3.4.26). Catalysed by urea/guanidine carboxylase: ABD1_13050.
- Carboxyguanidine <=> Urea-1-carboxylate. Carboxyguanidine + H2O <=> Urea-1-carboxylate + Ammonia (R13628, EC 3.5.1.140). Catalysed by carboxyguanidine deiminase: ABD1_13030; carboxyguanidine deiminase: ABD1_13040.

## Other genes on the map
- ABD1_27950: acyl-CoA transferase/carnitine dehydratase [K01796; EC 5.1.99.4]
- fdx (ABD1_16140): ferredoxin, 2Fe-2S [K04755]
- msuD (ABD1_32010): sulfonate monooxygenase [K17228; EC 1.14.14.35]

## Modules complete in this genome
- Pentose phosphate pathway, non-oxidative phase, fructose-6P => ribose-5P (M00007)
- Benzoate degradation, benzoate => catechol / methylbenzoate => methylcatechol (M00551)
- Anthranilate degradation, anthranilate => catechol (M00637)
- Catechol ortho-cleavage, catechol => 3-oxoadipate (M00568)
- Phosphate acetyltransferase-acetate kinase pathway, acetyl-CoA => acetate (M00579)
- CAM (Crassulacean acid metabolism), dark (M00168)
- Methylcitrate cycle (M00982)
